2807625.3 (emmamglass/PATHGENN): Taurine and hypotaurine metabolism
Organism: Staphylococcus sp. SM3655
3 reactions and 4 genes.
The model file names no subsystems; reactions are grouped by the subsystem or pathway that their identifiers have in BiGG, VMH, KEGG or MetaCyc, so a group may be only a fragment of its pathway.
The model names genes by KEGG entries, such as orh:Ornrh_2294. These are probably homologs, not this organism's own genes.

- Phosphate + Acetyl-CoA ⇌ Acetylphosphate + CoA in the cytosol. Acetyl-Coa:Phosphate Acetyltransferase (EC 2.3.1.8), encoded by orh:Ornrh_2294 or sam:MW0543.
- ATP + Acetate ⇌ ADP + Acetylphosphate in the cytosol. Acetate Kinase (Ec:2.7.2.1) (EC 2.7.2.15), encoded by sau:SA1533.
- (5-L-Glutamyl)-peptide + Taurine ⇌ 5-Glutamyl-taurine + Peptide in the cytosol. (5-L-Glutamyl)-Peptide:Taurine 5-Glutamyltransferase (EC 2.3.2.2), encoded by sau:SA0202.